Purine metabolism in Gardnerella greenwoodii 101
Subsystem of 904144.3 (emmamglass/bacterialvaginosis_interactions), a genome-scale metabolic model of Gardnerella greenwoodii 101. It holds 60 reactions and 53 genes.
The model file names no subsystems; reactions are grouped by the subsystem or pathway that their identifiers have in BiGG, VMH, KEGG or MetaCyc, so a group may be only a fragment of its pathway.
The model names genes by KEGG entries, such as gak:X907_0578. These are probably homologs, not this organism's own genes.

1. Sulfate Adenylyltransferase, EC 2.7.7.4
   APS + PPi -> Sulfate + ATP  (cytosol)
   Genes: gak:X907_0578 or abq:ABAZ39_06030 or rpd:RPD_1153 or rpe:RPE_1761

2. Adenylylsulfate Kinase, EC 2.7.1.25
   ATP + APS <-> 3-phosphoadenylylsulfate + ADP + H+  (cytosol)
   Genes: gak:X907_0578 or abq:ABAZ39_06030 or rpd:RPD_1153 or rpe:RPE_1761

3. Adenylate Cyclase, Nucleus, EC 4.6.1.1
   ATP -> cAMP + PPi + H+  (cytosol)
   Genes: aba:Acid345_2395 or arp:NIES39_A07050 or lfs:HFV01_24045 or ter:Tery_3412 or same:SAMCFNEI73_pA0217 or rhl:LPU83_pLPU83d0820

4. Guanylate Cyclase, Nucleus, EC 4.6.1.1, 4.6.1.2
   GTP -> cGMP + PPi + H+  (cytosol)
   Genes: aba:Acid345_2395 or arp:NIES39_A07050 or lfs:HFV01_24045 or ter:Tery_3412 or same:SAMCFNEI73_pA0217 or rhl:LPU83_pLPU83d0820

5. APS:ATP adenylyltransferase, EC 2.7.7.53
   ATP + APS -> AppppA + Sulfate + H+  (cytosol)
   Genes: noy:EXE57_16890

6. P1,P4-Bis(5'-Adenosyl)-Tetraphosphate Adenylohydrolase, EC 3.6.1.17, 3.6.1.61
   H2O + AppppA <-> ATP + AMP + H+  (cytosol)
   Genes: pas:Pars_2202

7. ADP:ATP adenylyltransferase, EC 2.7.7.53
   ATP + ADP -> Phosphate + H+ + AppppA  (cytosol)
   Genes: noy:EXE57_16890

8. 5'-Nucleotidase, EC 3.1.3.5
   H2O + AMP -> Phosphate + Adenosine  (cytosol)
   Genes: bana:BARAN1_0251

9. N-Ribosyladenine Ribohydrolase, EC 3.2.2.1, 3.2.2.7
   Adenosine + H2O <-> Adenine + beta-D-Ribofuranose  (cytosol)
   Genes: gva:HMPREF0424_0577 or gvg:HMPREF0421_21146

10. ADENPRIBOSYLTRAN-RXN, EC 2.4.2.7, 2.4.2.8
   PRPP + Adenine -> PPi + AMP + H+  (cytosol)
   Genes: gva:HMPREF0424_0834 or syf:Synpcc7942_2454 or gva:HMPREF0424_1133

11. Amp Phosphoribohydrolase, EC 3.2.2.4
   H2O + AMP <-> alpha-D-Ribose 5-phosphate + Adenine  (cytosol)
   Genes: prag:EKN56_03970

12. Inosinase, EC 3.2.2.1, 3.2.2.2
   Inosine + H2O <-> HYXN + beta-D-Ribofuranose  (cytosol)
   Genes: gva:HMPREF0424_0577 or gvg:HMPREF0421_21146

13. Hypoxanthine Phosphoribosyltransferase, EC 2.4.2.8
   PRPP + HYXN -> PPi + H+ + IMP  (cytosol)
   Genes: gva:HMPREF0424_1133

14. IMP dehydrogenase, EC 1.1.1.205
   IMP + H2O + NAD <-> XMP + NADH + H+  (cytosol)
   Genes: gva:HMPREF0424_1082 or gva:HMPREF0424_0814

15. Xanthosine 5'-Phosphate Phosphohydrolase, EC 3.1.3.5
   H2O + XMP -> Phosphate + Xanthosine  (cytosol)
   Genes: bana:BARAN1_0251

16. RXN0-363, EC 3.2.2.1, 3.2.2.8
   Xanthosine + H2O <-> D-Ribose + XAN  (cytosol)
   Genes: gva:HMPREF0424_0577 or gvg:HMPREF0421_21146

17. Xmp:Pyrophosphate Phosphoribosyltransferase, EC 2.4.2.22, 2.4.2.8
   PRPP + XAN -> PPi + H+ + XMP  (cytosol)
   Genes: gva:HMPREF0424_0364 or gva:HMPREF0424_1133

18. Gmp Synthetase, EC 6.3.4.1, 6.3.5.2
   ATP + NH3 + XMP -> PPi + AMP + 3 H+ + GMP  (cytosol)
   Genes: gva:HMPREF0424_0626

19. 5'-AMP nucleotidase, EC 3.1.3.5
   GMP + H2O <-> Phosphate + Guanosine  (cytosol)
   Genes: bana:BARAN1_0251

20. Guanosine ribohydrolase, EC 3.2.2.1
   Guanosine + H2O <-> Guanine + beta-D-Ribofuranose  (cytosol)
   Genes: gva:HMPREF0424_0577 or gvg:HMPREF0421_21146

21. Diphosphate 5-Phospho-Alpha-D-Ribosyltransferase, EC 2.4.2.22, 2.4.2.7, 2.4.2.8
   PRPP + Guanine -> PPi + H+ + GMP  (cytosol)
   Genes: gva:HMPREF0424_0364 or gva:HMPREF0424_0834 or syf:Synpcc7942_2454 or gva:HMPREF0424_1133

22. Guanylate Kinase, EC 2.7.4.8
   ATP + H+ + GMP <-> ADP + GDP  (cytosol)
   Genes: gva:HMPREF0424_0915

23. GMP synthase, EC 6.3.5.2
   H2O + ATP + L-Glutamine + XMP -> PPi + AMP + L-Glutamate + 3 H+ + GMP  (cytosol)
   Genes: gva:HMPREF0424_0626

24. 5'-AMP nucleotidase, EC 3.1.3.5, 3.1.3.99
   H2O + IMP <-> Phosphate + Inosine  (cytosol)
   Genes: bana:BARAN1_0251

25. ADENYLOSUCCINATE-SYNTHASE-RXN, EC 6.3.4.4
   GTP + L-Aspartate + IMP -> Adenylosuccinate + Phosphate + GDP + 2 H+  (cytosol)
   Genes: gva:HMPREF0424_0115

26. 6-N-(1,2-dicarboxyethyl)AMP AMP-lyase, EC 4.3.2.2
   Adenylosuccinate <-> AMP + Fumarate  (cytosol)
   Genes: gva:HMPREF0424_0707

27. 6-N-(1,2-Dicarboxyethyl)Amp Amp-Lyase, EC 4.3.2.2
   SAICAR <-> AICAR + Fumarate  (cytosol)
   Genes: gva:HMPREF0424_0707

28. 10-Formyltetrahydrofolate:5'-phosphoribosyl-5-amino-4-, EC 2.1.2.3
   10-Formyltetrahydrofolate + AICAR <-> FAICAR + Tetrahydrofolate  (cytosol)
   Genes: gva:HMPREF0424_0832

29. Phosphoribosylglycinamide Formyltransferase, EC 2.1.2.2
   10-Formyltetrahydrofolate + GAR <-> H+ + Tetrahydrofolate + N-Formyl-GAR  (cytosol)
   Genes: gva:HMPREF0424_1029

30. Phosphoribosylformylglycinamidine Synthase, EC 6.3.5.3
   H2O + ATP + L-Glutamine + N-Formyl-GAR -> ADP + Phosphate + L-Glutamate + H+ + 5'-Phosphoribosylformylglycinamidine  (cytosol)
   Genes: gva:HMPREF0424_1031

31. Phosphoribosylformylglycinamidine Cyclo-Ligase, EC 6.3.3.1
   5'-Phosphoribosylformylglycinamidine + ATP <-> AIR + ADP + Phosphate + H+  (cytosol)
   Genes: ruk:A4V00_16220 or gva:HMPREF0424_1033 or erm:EYR00_11420 or clt:CM240_2724

32. 5-Amino-1-(5-Phospho-D-Ribosyl)Imidazole:Carbon-Dioxide Ligase (Adp-Forming), EC 6.3.4.18
   ATP + H2CO3 + AIR -> 5-phosphoribosyl-5-carboxyaminoimidazole + ADP + Phosphate + 2 H+  (cytosol)
   Genes: gva:HMPREF0424_1039

33. IMP 1,2-hydrolase (decyclizing), EC 2.1.2.3, 3.5.4.10
   FAICAR -> H2O + IMP  (cytosol)
   Genes: gva:HMPREF0424_0832

34. 2'-Deoxyadenosine 5'-monophosphate phosphohydrolase, EC 3.1.3.5
   dAMP + H2O -> Deoxyadenosine + Phosphate  (cytosol)
   Genes: bana:BARAN1_0251

35. Atp:Damp Phosphotransferase, EC 2.7.4.11, 2.7.4.3
   ATP + H+ + dAMP <-> dADP + ADP  (cytosol)
   Genes: gva:HMPREF0424_0272

36. dATP:pyruvate 2-O-phosphotransferase, EC 2.7.1.40
   Phosphoenolpyruvate + H+ + dADP <-> dATP + Pyruvate  (cytosol)
   Genes: gva:HMPREF0424_0607

37. GTP:pyruvate 2-O-phosphotransferase, EC 2.7.1.40
   GDP + Phosphoenolpyruvate + H+ <-> Pyruvate + GTP  (cytosol)
   Genes: gva:HMPREF0424_0607

38. dATP:pyruvate O2-phosphotransferase, EC 2.7.1.40
   dGDP + Phosphoenolpyruvate + H+ <-> Pyruvate + dGTP  (cytosol)
   Genes: gva:HMPREF0424_0607

39. dGTP triphosphohydrolase, EC 3.1.5.1
   dGTP + H2O <-> Triphosphate + Deoxyguanosine + H+  (cytosol)
   Genes: gva:HMPREF0424_1051

40. 2'-Deoxyguanosine 5'-triphosphate diphosphohydrolase, EC 3.6.1.-, 3.6.1.19
   H2O + dGTP -> PPi + 2 H+ + dGMP  (cytosol)
   Genes: cst:CLOST_0588 or gva:HMPREF0424_0340

41. 2'-Deoxyguanosine 5'-monophosphate phosphohydrolase, EC 3.1.3.5
   dGMP + H2O -> Deoxyguanosine + Phosphate  (cytosol)
   Genes: bana:BARAN1_0251

42. Dgmp Phosphotransferase, EC 2.7.4.12, 2.7.4.8
   ATP + H+ + dGMP <-> ADP + dGDP  (cytosol)
   Genes: gva:HMPREF0424_0915

43. 2'-Deoxyguanosine 5'-diphosphate:oxidized-thioredoxin, EC 1.17.4.1
   GDP + trdrd <-> H2O + dGDP + trdox  (cytosol)
   Genes: mev:Metev_0772 or gvg:HMPREF0421_21333 or gvg:HMPREF0421_21332

44. 2'-Deoxyadenosine 5'-diphosphate:oxidized-thioredoxin, EC 1.17.4.1
   ADP + trdrd <-> H2O + dADP + trdox  (cytosol)
   Genes: mev:Metev_0772 or gvg:HMPREF0421_21333 or gvg:HMPREF0421_21332

45. Adenylokinase, EC 2.7.4.3
   ATP + AMP + H+ <-> 2 ADP  (cytosol)
   Genes: gva:HMPREF0424_0272

46. 2'-Deoxyinosine-5'-triphosphate pyrophosphohydrolase, EC 3.6.1.-, 3.6.1.19
   dITP + H2O -> dIMP + PPi + 2 H+  (cytosol)
   Genes: cst:CLOST_0588 or gva:HMPREF0424_0340

47. GTP diphosphohydrolase (diphosphate-forming), EC 3.6.1.19, 3.6.1.8
   H2O + GTP -> PPi + 2 H+ + GMP  (cytosol)
   Genes: cst:CLOST_0588 or gva:HMPREF0424_0340

48. Inosine 5'-triphosphate pyrophosphohydrolase, EC 3.6.1.-, 3.6.1.19, 3.6.1.8
   ITP + H2O -> PPi + 2 H+ + IMP  (cytosol)
   Genes: cst:CLOST_0588 or gva:HMPREF0424_0340

49. 3.6.4.9-RXN, EC 3.6.1.15, 3.6.1.3, 3.6.1.5
   H2O + ATP -> ADP + Phosphate + H+  (cytosol)
   Genes: saf:SULAZ_1426 or cki:Calkr_2296 or mbur:EQU24_09900 or opr:Ocepr_0567

50. Phosphoribosylaminoimidazole-Succinocarboxamide Synthetase, EC 6.3.2.6
   5'-Phosphoribosyl-4-carboxy-5-aminoimidazole + ATP + L-Aspartate -> ADP + Phosphate + 2 H+ + SAICAR  (cytosol)
   Genes: gva:HMPREF0424_1030

51. P1,P4-Bis(5'-nucleosyl)-tetraphosphate nucleotidohydrolase, EC 3.6.1.17
   XppppX + H2O -> H+ + XMP + XTP  (cytosol)
   Genes: pas:Pars_2202

52. XTP pyrophosphohydrolase, EC 3.6.1.-, 3.6.1.19, 3.6.1.66
   XTP + H2O -> PPi + 2 H+ + XMP  (cytosol)
   Genes: cst:CLOST_0588 or gva:HMPREF0424_0340

53. Bis(5'-Nucleosyl)-Tetraphosphatase (Asymmetrical), EC 3.6.1.17
   GppppG + H2O -> GTP + H+ + GMP  (cytosol)
   Genes: pas:Pars_2202

54. 5-carboxyamino-1-(5-phospho-D-ribosyl)imidazole carboxymutase, EC 5.4.99.18
   5'-Phosphoribosyl-4-carboxy-5-aminoimidazole -> 5-phosphoribosyl-5-carboxyaminoimidazole + H+  (cytosol)
   Genes: gva:HMPREF0424_1038

55. Gtp Diphosphokinase, EC 2.7.6.5
   ATP + GTP <-> AMP + 2 H+ + Guanosine 5'-triphosphate,3'-diphosphate  (cytosol)
   Genes: gva:HMPREF0424_0704 or gva:HMPREF0424_1091

56. Guanosine-5'-Triphosphate,3'-Diphosphate Pyrophosphatase, EC 3.6.1.11, 3.6.1.40
   Guanosine 5'-triphosphate,3'-diphosphate + H2O -> Guanosine 3',5'-bis(diphosphate) + Phosphate + H+  (cytosol)
   Genes: gva:HMPREF0424_0667

57. Guanosine-3',5'-bis(diphosphate) 3'-pyrophosphohydrolase, EC 3.1.7.2
   H2O + Guanosine 3',5'-bis(diphosphate) -> PPi + GDP  (cytosol)
   Genes: gva:HMPREF0424_0704

58. 1-(5'-Phosphoribosyl)-5-Amino-4-Imidazolecarboxamide:Pyrophosphate Phosphoribosyltransferase, EC 2.4.2.7
   5-Amino-4-imidazolecarboxyamide + PRPP -> AICAR + PPi + H+  (cytosol)
   Genes: gva:HMPREF0424_0834 or syf:Synpcc7942_2454

59. Glutamine Ribosylpyrophosphate 5-Phosphate Amidotransferase, EC 2.4.2.14
   H2O + L-Glutamine + PRPP -> PPi + L-Glutamate + H+ + 5-Phosphoribosylamine  (cytosol)
   Genes: gva:HMPREF0424_1032

60. Phosphoribosylglycinamide Synthetase, EC 6.3.4.13
   5-Phosphoribosylamine + ATP + Glycine -> ADP + Phosphate + H+ + GAR  (cytosol)
   Genes: gva:HMPREF0424_1034